GCA_025147325.1 (dienerlab/2026_strain_course): pyruvate fermentation to (S)-acetoin
Organism: an organism or community that the file does not name
7 reactions and 1 gene.

1. pyruvate:pyruvate acetaldehydetransferase (decarboxylating) (rxn00003_c0), EC 2.2.1.6
   2 Pyruvate + H+ -> CO2 + ALCTT  (cytosol)
   Genes: CP102262_1_3344

2. 2-Acetolactate pyruvate-lyase (carboxylating) (rxn02185_c0), EC 2.2.1.6
   ALCTT + TPP <-> Pyruvate + 2-Hydroxyethyl-ThPP  (cytosol)
   Genes: CP102262_1_3344

3. pyruvate:thiamin diphosphate acetaldehydetransferase (decarboxylating) (rxn00011_c0), EC 2.2.1.6
   Pyruvate + H+ + TPP -> CO2 + 2-Hydroxyethyl-ThPP  (cytosol)
   Genes: CP102262_1_3344

4. (S)-2-Aceto-2-hydroxybutanoate pyruvate-lyase (carboxylating) (rxn03194_c0), EC 2.2.1.6
   2-Hydroxyethyl-ThPP + 2-Oxobutyrate <-> TPP + 2-Aceto-2-hydroxybutanoate  (cytosol)
   Genes: CP102262_1_3344

5. (S)-2-Acetolactate pyruvate-lyase (carboxylating) (rxn15491_c0), EC 2.2.1.6
   TPP + (2S)-2-hydroxy-2-methyl-3-oxobutanoate <-> Pyruvate + 2-Hydroxyethyl-ThPP  (cytosol)
   Genes: CP102262_1_3344

6. pyruvate:2-oxobutanoate acetaldehydetransferase (decarboxylating) (rxn08043_c0), EC 2.2.1.6
   Pyruvate + H+ + 2-Oxobutyrate -> CO2 + 2-Aceto-2-hydroxybutanoate  (cytosol)
   Genes: CP102262_1_3344

7. pyruvate:pyruvate acetaldehydetransferase (decarboxylating) (rxn15021_c0), EC 2.2.1.6
   2 Pyruvate + H+ -> CO2 + (2S)-2-hydroxy-2-methyl-3-oxobutanoate  (cytosol)
   Genes: CP102262_1_3344